Pathway: Biosynthesis of various siderophores - Staphylococcus aureus subsp. aureus ST228/18341 (MRSA)
KEGG pathway saux00975
Organism: Staphylococcus aureus subsp. aureus ST228/18341 (MRSA) (Prokaryotes > Bacteria > Bacilli > Staphylococcus)
Projected from a reference pathway through KEGG orthologs, so not all of it need apply to this organism.
Class: Metabolism > Biosynthesis of other secondary metabolites

[Staphyloferrin B biosynthesis, L-serine => staphyloferrin B (module M00875, complete in this genome)]
1) L-Serine => O-Phospho-L-serine. ATP + L-Serine <=> ADP + O-Phospho-L-serine (R12344, EC 2.7.1.225). Catalysed by L-serine kinase (ATP) / ParB family transcriptional regulator, heme-responsive regulator: SAI6T6_1000800.
2) O-Phospho-L-serine => N-[(2S)-2-Amino-2-carboxyethyl]-L-glutamate. O-Phospho-L-serine + L-Glutamate <=> N-[(2S)-2-Amino-2-carboxyethyl]-L-glutamate + Orthophosphate (R11705, EC 2.5.1.140). Catalysed by N-(2-amino-2-carboxyethyl)-L-glutamate synthase: sbnA (SAI6T6_1000720).
3) N-[(2S)-2-Amino-2-carboxyethyl]-L-glutamate => L-2,3-Diaminopropanoate. N-[(2S)-2-Amino-2-carboxyethyl]-L-glutamate + NAD+ + H2O <=> 2-Oxoglutarate + L-2,3-Diaminopropanoate + NADH + H+ (R11655, EC 1.5.1.51). Catalysed by N-[(2S)-2-amino-2-carboxyethyl]-L-glutamate dehydrogenase: SAI6T6_1000730.
4) L-2,3-Diaminopropanoate + Citrate => 2-[(L-Alanin-3-ylcarbamoyl)methyl]-2-hydroxybutanedioate. ATP + L-2,3-Diaminopropanoate + Citrate <=> AMP + Diphosphate + 2-[(L-Alanin-3-ylcarbamoyl)methyl]-2-hydroxybutanedioate (R12308, EC 6.3.2.54). Catalysed by L-2,3-diaminopropanoate---citrate ligase: SAI6T6_1000760.
5) 2-[(L-Alanin-3-ylcarbamoyl)methyl]-2-hydroxybutanedioate => 2-[(2-Aminoethylcarbamoyl)methyl]-2-hydroxybutanedioate. 2-[(L-Alanin-3-ylcarbamoyl)methyl]-2-hydroxybutanedioate <=> 2-[(2-Aminoethylcarbamoyl)methyl]-2-hydroxybutanedioate + CO2 (R12309, EC 4.1.1.117). Catalysed by 2-[(L-alanin-3-ylcarbamoyl)methyl]-2-hydroxybutanedioate decarboxylase: SAI6T6_1000790.
6) 2-[(2-Aminoethylcarbamoyl)methyl]-2-hydroxybutanedioate => 2-[(L-Alanin-3-ylcarbamoyl)methyl]-3-(2-aminoethylcarbamoyl)-2-hydroxypropanoate. ATP + 2-[(2-Aminoethylcarbamoyl)methyl]-2-hydroxybutanedioate + L-2,3-Diaminopropanoate <=> AMP + Diphosphate + 2-[(L-Alanin-3-ylcarbamoyl)methyl]-3-(2-aminoethylcarbamoyl)-2-hydroxypropanoate (R12311, EC 6.3.2.55). Catalysed by 2-[(L-alanin-3-ylcarbamoyl)methyl]-3-(2-aminoethylcarbamoyl)-2-hydroxypropanoate/diaminobutyryl-citryl-ethanolamine synthase: SAI6T6_1000770.
7) 2-[(L-Alanin-3-ylcarbamoyl)methyl]-3-(2-aminoethylcarbamoyl)-2-hydroxypropanoate => Staphyloferrin B. ATP + 2-[(L-Alanin-3-ylcarbamoyl)methyl]-3-(2-aminoethylcarbamoyl)-2-hydroxypropanoate + 2-Oxoglutarate <=> AMP + Diphosphate + Staphyloferrin B (R12312, EC 6.3.2.56). Catalysed by staphyloferrin B/achromobactin synthase: SAI6T6_1000740.

[Staphyloferrin A biosynthesis, L-ornithine => staphyloferrin A (module M00876, complete in this genome)]
1) L-Ornithine <=> D-Ornithine (R00672, EC 5.1.1.12). Catalysed by ornithine racemase: SAI6T6_1016150.
2) D-Ornithine + Citrate => N5-Citryl-D-ornithine. D-Ornithine + Citrate + ATP <=> N5-Citryl-D-ornithine + AMP + Diphosphate (R12353, EC 6.3.2.58). Catalysed by D-ornithine---citrate ligase: SAI6T6_1016180.
3) N5-Citryl-D-ornithine + Citrate => Staphyloferrin A. N5-Citryl-D-ornithine + Citrate + ATP <=> Staphyloferrin A + AMP + Diphosphate (R12354, EC 6.3.2.57). Catalysed by staphyloferrin A synthase: SAI6T6_1016160.

[Modules complete in this genome]
* Staphyloferrin B biosynthesis, L-serine => staphyloferrin B (M00875)
* Staphyloferrin A biosynthesis, L-ornithine => staphyloferrin A (M00876)
